Glutamate metabolism in Bacteroides finegoldii DSM 17565
Subsystem of AGORA2 Bacteroides finegoldii DSM 17565, a genome-scale metabolic model of Bacteroides finegoldii DSM 17565, version 2.01. It holds 10 reactions and 13 genes.

- D-Glutamate <-> L-glutamate in the cytosol. glutamate racemase (EC 5.1.1.3), encoded by 483215.6.2657.peg.
- 2-Oxoglutarate + L-alanine <-> L-glutamate + Pyruvate in the cytosol. L-Alanine Transaminase (EC 2.6.1.2), encoded by 483215.6.3870.peg.
- ATP + L-glutamate + Ammonium -> ADP + L-glutamine + proton + hydrogenphosphate in the cytosol. Glutamine Synthetase (EC 6.3.1.2), encoded by 483215.6.1725_19.peg or 483215.6.2813_18.peg or 483215.6.3640_19.peg.
- L-glutamine + Water -> L-glutamate + Ammonium in the cytosol. glutaminase (EC 1.4.1.13, 1.4.7.1, 3.5.1.2, 3.5.1.38, 4.3.3.6, 6.3.4.2, 6.3.5.2, 6.3.5.4, 6.3.5.5), encoded by 483215.6.3289.peg.
- L-glutamate + proton -> 4-Aminobutanoate + Carbon dioxide in the cytosol. Glutamate Decarboxylase (EC 4.1.1.15), encoded by 483215.6.peg.3290.
- L-glutamate + Water + Nicotinamide adenine dinucleotide -> 2-Oxoglutarate + proton + Nicotinamide adenine dinucleotide - reduced + Ammonium in the cytosol. glutamate dehydrogenase (NAD) (EC 1.4.1.4), encoded by 483215.6.1412_6_8.peg or 483215.6.1421_6.peg.
- L-glutamate + Water + Nicotinamide adenine dinucleotide phosphate <-> 2-Oxoglutarate + proton + Nicotinamide adenine dinucleotide phosphate - reduced + Ammonium in the cytosol. glutamate dehydrogenase (NADP) (EC 1.4.1.4), encoded by 483215.6.1412_6_8.peg.
- 2 L-glutamate + Nicotinamide adenine dinucleotide phosphate <-> 2-Oxoglutarate + L-glutamine + proton + Nicotinamide adenine dinucleotide phosphate - reduced in the cytosol. L-Glutamate:NADP+ oxidoreductase (transaminating) (EC 1.4.1.13), encoded by 483215.6.peg.1734 and 483215.6.peg.1735.
- 2-Oxoglutarate + L-glutamine + proton + Nicotinamide adenine dinucleotide - reduced -> 2 L-glutamate + Nicotinamide adenine dinucleotide in the cytosol. glutamate synthase (NADH2) (EC 1.4.1.13), encoded by 483215.6.1734_2.peg or 483215.6.1735_1.peg.
- 2-Oxoglutarate + L-glutamine + proton + Nicotinamide adenine dinucleotide phosphate - reduced -> 2 L-glutamate + Nicotinamide adenine dinucleotide phosphate in the cytosol. glutamate synthase (NADPH) (EC 1.4.1.13), encoded by 483215.6.peg.1734 and 483215.6.peg.1735.

Genes: 483215.6.3870.peg, 483215.6.1725_19.peg, 483215.6.2813_18.peg, 483215.6.3640_19.peg, 483215.6.peg.3290, 483215.6.1412_6_8.peg, 483215.6.1421_6.peg, 483215.6.3289.peg, 483215.6.peg.1734, 483215.6.peg.1735, 483215.6.2657.peg, 483215.6.1734_2.peg, 483215.6.1735_1.peg